AGORA2 Blautia torques ERR1203943: Methionine and cysteine metabolism
Organism: Blautia torques ERR1203943
17 reactions and 17 genes.

1. S-adenosylhomocysteine nucleosidase reversible (AHCYSNS_r), EC 3.2.2.9
   S-Adenosyl-L-homocysteine + H2O ⇌ Adenine + S-Ribosyl-L-homocysteine  (cytosol)
   Genes: (ERR1203943.contigs.RAST.CDS.2395 or ERR1203943.contigs.RAST.CDS.2407) and (ERR1203943.contigs.RAST.CDS.2395 or ERR1203943.contigs.RAST.CDS.2407)

2. S-ribosylhomocysteine cleavage enzyme (RHCCE), EC 4.4.1.21
   S-Ribosyl-L-homocysteine → 4,5-dihydroxy-2,3-pentanedione + L-homocysteine  (cytosol)
   Genes: ERR1203943.contigs.RAST.CDS.1274

3. O-Acetyl-L-homoserine acetate-lyase (AHSERL3), EC 2.5.1.49
   O-Acetyl-L-homoserine + Reduced thioredoxin + thiosulfate(2-) ⇌ Acetate + H+ + L-homocysteine + Sulfite + Oxidized thioredoxin  (cytosol)
   Genes: ERR1203943.contigs.RAST.CDS.1521 or ERR1203943.contigs.RAST.CDS.2043

4. cysteine synthase (Thiosulfate) (CYSS3r), EC 2.5.1.47
   O-Acetyl-L-serine + Reduced thioredoxin + thiosulfate(2-) ⇌ Acetate + L-cysteine + H+ + Sulfite + Oxidized thioredoxin  (cytosol)
   Genes: ERR1203943.contigs.RAST.CDS.2044

5. Cysteine Desulfhydrase (CYSDS), EC 4.4.1.1
   L-cysteine + H2O → Hydrogen sulfide + Ammonium + Pyruvate  (cytosol)
   Genes: ERR1203943.contigs.RAST.CDS.2040

6. O-acetylhomoserine (thiol)-lyase (AHSERL2), EC 2.5.1.49
   O-Acetyl-L-homoserine + Hydrogen sulfide → Acetate + H+ + L-homocysteine  (cytosol)
   Genes: ERR1203943.contigs.RAST.CDS.1521 or ERR1203943.contigs.RAST.CDS.2043

7. 5-MethyltetrahydrofolateL-homocysteine S-methyltransferase (METSr), EC 2.1.1.13
   5-Methyltetrahydrofolate + L-homocysteine ⇌ H+ + L-methionine + 5,6,7,8-Tetrahydrofolate  (cytosol)
   Genes: ERR1203943.contigs.RAST.CDS.2205 or ERR1203943.contigs.RAST.CDS.2206

8. Methionine Adenosyltransferase (METAT), EC 2.5.1.6
   ATP + H2O + L-methionine → S-Adenosyl-L-methionine + phosphate + Diphosphate  (cytosol)
   Genes: ERR1203943.contigs.RAST.CDS.680 or ERR1203943.contigs.RAST.CDS.2269

9. cysteine synthase (CYSS), EC 2.5.1.47
   O-Acetyl-L-serine + Hydrogen sulfide → Acetate + L-cysteine + H+  (cytosol)
   Genes: ERR1203943.contigs.RAST.CDS.2044

10. O-Acetyl-L-homoserine succinate-lyase (adding cysteine) (METB1), EC 2.5.1.48
   O-Acetyl-L-homoserine + L-cysteine → Acetate + L-cystathionine + H+  (cytosol)
   Genes: ERR1203943.contigs.RAST.CDS.1296 or ERR1203943.contigs.RAST.CDS.2041

11. cystathionine b-lyase (CYSTL), EC 4.4.1.8
   L-cystathionine + H2O → L-homocysteine + Ammonium + Pyruvate  (cytosol)
   Genes: ERR1203943.contigs.RAST.CDS.2040

12. O-succinylhomoserine lyase reversible (SHSL1r), EC 4.2.99.9
   L-cysteine + O-Succinyl-L-homoserine ⇌ L-cystathionine + H+ + Succinate  (cytosol)
   Genes: ERR1203943.contigs.RAST.CDS.2041 or ERR1203943.contigs.RAST.CDS.1296

13. O-succinylhomoserine lyase (H2S), irreversible (SHSL2), EC 4.2.99.9
   Hydrogen sulfide + O-Succinyl-L-homoserine → H+ + L-homocysteine + Succinate  (cytosol)
   Genes: ERR1203943.contigs.RAST.CDS.2043 or ERR1203943.contigs.RAST.CDS.1521

14. homoserine O-succinyltransferase (HSST), EC 2.3.1.46
   L-homoserine + Succinyl-CoA → CoA + O-Succinyl-L-homoserine  (cytosol)
   Genes: ERR1203943.contigs.RAST.CDS.129

15. O-succinylhomoserine lyase (elimination) (SHSL4)
   H2O + O-Succinyl-L-homoserine → 2-Oxobutanoate + H+ + Ammonium + Succinate  (cytosol)
   Genes: ERR1203943.contigs.RAST.CDS.1296 or ERR1203943.contigs.RAST.CDS.2041

16. Serine acetyltransferase (EC 2.3.1.30) (SERATi)
   Acetyl-CoA + L-serine → O-Acetyl-L-serine + CoA  (cytosol)
   Genes: ERR1203943.contigs.RAST.CDS.111

17. L-Serine Ammonia-Lyase Ec:4.3.1.17 (r0060)
   L-serine → Ammonium + Pyruvate  (cytosol)
   Genes: ERR1203943.contigs.RAST.CDS.2764 and ERR1203943.contigs.RAST.CDS.2765

Genes: ERR1203943.contigs.RAST.CDS.2395, ERR1203943.contigs.RAST.CDS.2407, ERR1203943.contigs.RAST.CDS.1521, ERR1203943.contigs.RAST.CDS.2043, ERR1203943.contigs.RAST.CDS.2040, ERR1203943.contigs.RAST.CDS.2044, ERR1203943.contigs.RAST.CDS.129, ERR1203943.contigs.RAST.CDS.680, ERR1203943.contigs.RAST.CDS.2269, ERR1203943.contigs.RAST.CDS.1296, ERR1203943.contigs.RAST.CDS.2041, ERR1203943.contigs.RAST.CDS.2205, ERR1203943.contigs.RAST.CDS.2206, ERR1203943.contigs.RAST.CDS.1274, ERR1203943.contigs.RAST.CDS.111, ERR1203943.contigs.RAST.CDS.2764, ERR1203943.contigs.RAST.CDS.2765